Path2Models BMID000000140872: Carbon fixation pathways in prokaryotes
Organism: Lactobacillus fermentum (strain NBRC 3956 / LMG 18251)
18 reactions and 26 genes.
The model assigns no subsystems; reactions are grouped by the KEGG pathway of their KEGG reaction, so a group may be only a fragment of its pathway. Arrows are two-way because the pipeline did not curate directions.

- CoA + acetoacetyl-CoA(4-) <-> 2 acetyl-CoA(4-) in the intracellular. Acetyl-CoA:acetyl-CoA C-acetyltransferase (EC 2.3.1.16, 2.3.1.9), encoded by LAF_0989. KEGG R00238.
- CoA + acetyl phosphate(2-) <-> acetyl-CoA(4-) + phosphate in the intracellular. acetyl-CoA:phosphate acetyltransferase (EC 2.3.1.8), encoded by LAF_0374 or MetaCyc_GJ2S_396_MONOMER. KEGG R00230.
- H(+) + malonyl-CoA(5-) + ADP + phosphate <-> acetyl-CoA(4-) + ATP + bicarbonate in the intracellular. Acetyl-CoA:carbon-dioxide ligase (ADP-forming) (EC 6.4.1.2), encoded by LAF_0315 or LAF_0317 or LAF_0318 or LAF_0319 or LAF_1610 or LAF_1611. KEGG R00742.
- H(+) + CO(2) + reduced ferredoxin + acetyl-CoA(4-) <-> CoA + oxidized ferredoxin + pyruvate in the intracellular. pyruvate:ferredoxin 2-oxidoreductase (CoA-acetylating) (EC 1.2.7.-, 1.2.7.1), encoded by LAF_1137 or LAF_1138 or LAF_1139 or LAF_1140. KEGG R01196.
- 2 H(+) + CO(2) + 2 reduced ferredoxin + succinyl-CoA(5-) <-> CoA + 2 oxidized ferredoxin + 2-oxoglutarate in the intracellular. 2-oxoglutarate:ferredoxin oxidoreductase (decarboxylating) (EC 1.2.7.3), encoded by LAF_1137. KEGG R01197.
- CO(2) + 2-oxoglutarate + NADPH <-> NADP(+) + isocitrate(3-) in the intracellular. Isocitrate:NADP+ oxidoreductase (decarboxylating) (EC 1.1.1.42), encoded by LAF_0939. KEGG R00267.
- (6R)-5,10-methylenetetrahydrofolate + NADP(+) <-> (6R)-5,10-methenyltetrahydrofolate + NADPH in the intracellular. 5,10-methylenetetrahydrofolate:NADP+ oxidoreductase (EC 1.5.1.5), encoded by LAF_1263 or MetaCyc_GJ2S_1310_MONOMER. KEGG R01220.
- H2O + (6R)-5,10-methenyltetrahydrofolate <-> H(+) + 10-formyltetrahydrofolate(2-) in the intracellular. 5,10-Methenyltetrahydrofolate 5-hydrolase (decyclizing) (EC 3.5.4.9, 6.3.4.3), encoded by LAF_1263 or MetaCyc_GJ2S_1310_MONOMER. KEGG R01655.
- ATP + formate + (6S)-5,6,7,8-tetrahydrofolate <-> 10-formyltetrahydrofolate(2-) + ADP + phosphate in the intracellular. Formate:tetrahydrofolate ligase (ADP-forming) (EC 3.5.4.9, 6.3.4.3), encoded by LAF_0117 or LAF_0130 or LAF_0131 or MetaCyc_GJ2S_119_MONOMER. KEGG R00943.
- H2O + pyruvate + ATP <-> 2 H(+) + AMP + phosphoenolpyruvate + phosphate in the intracellular. ATP:pyruvate,water phosphotransferase (EC 2.7.9.2), encoded by LAF_0868. KEGG R00199.
- acetyl-CoA(4-) + glyoxylate <-> (S)-malyl-CoA in the intracellular. (3S)-3-carboxy-3-hydroxypropanoyl-CoA glyoxylate-lyase (acetyl-CoA-forming) (EC 4.1.3.24), no gene assigned. KEGG R00473.
- acetyl phosphate(2-) + ADP <-> acetate + ATP in the intracellular. ATP:acetate phosphotransferase (EC 2.7.2.1, 2.7.2.15), encoded by LAF_0550 or MetaCyc_GJ2S_574_MONOMER. KEGG R00315.
- H(+) + succinate(2-) + FAD <-> H(+) + FADH2 + fumarate(2-) in the intracellular. Succinate:(acceptor) oxidoreductase (EC 1.3.5.1, 1.3.99.1), encoded by LAF_0986. KEGG R00408.
- H2O + fumarate(2-) <-> (S)-malate in the intracellular. (S)-malate hydro-lyase (fumarate-forming) (EC 4.2.1.2), no gene assigned. KEGG R01082.
- H(+) + NADH(2-) + oxaloacetate <-> NAD(+) + (S)-malate in the intracellular. (S)-malate:NAD+ oxidoreductase (EC 1.1.1.299, 1.1.1.37, 1.1.1.38), encoded by MetaCyc_GJ2S_851_MONOMER. KEGG R00342.
- H(+) + NADH(2-) + acetoacetyl-CoA(4-) <-> (S)-3-hydroxybutanoyl-CoA(4-) + NAD(+) in the intracellular. (S)-3-Hydroxybutanoyl-CoA:NAD+ oxidoreductase (EC 1.1.1.157, 1.1.1.211, 1.1.1.35), encoded by LAF_0998. KEGG R01975.
- H(+) + NADH(2-) + (6R)-5,10-methylenetetrahydrofolate <-> 5-methyltetrahydrofolate(2-) + NAD(+) in the intracellular. 5-methyltetrahydrofolate:NAD+ oxidoreductase (EC 1.5.1.20), no gene assigned. KEGG R07168.
- H2O + cis-aconitate(3-) <-> citrate in the intracellular. citrate hydro-lyase (cis-aconitate-forming) (EC 4.2.1.3, 4.2.1.4), no gene assigned. KEGG R01325.

Genes: LAF_0989, LAF_0374, MetaCyc_GJ2S_396_MONOMER, LAF_0550, MetaCyc_GJ2S_574_MONOMER, LAF_0939, LAF_0315, LAF_0317, LAF_0318, LAF_0319, LAF_1610, LAF_1611, LAF_0986, LAF_1263, MetaCyc_GJ2S_1310_MONOMER, LAF_0117, LAF_0130, LAF_0131, MetaCyc_GJ2S_119_MONOMER, LAF_0998, LAF_1137, LAF_1138, LAF_1139, LAF_1140, LAF_0868, MetaCyc_GJ2S_851_MONOMER